One subsystem of CLasA4_BM7 (cristalzucsd/Liberibacter), a genome-scale metabolic model of an organism or community that the file does not name: 5 reactions and 5 genes.

1. 5-aminopentanoate:2-oxoglutarate aminotransferase, EC 2.6.1.48
   2-Oxoglutarate + 5-Aminopentanoate <=> L-Glutamate + 5-Oxopentanoate  (cytosol)
   Genes: VBICanLib130745_0345

2. L-lysine transport via ABC system (periplasm), EC 3.6.3.21
   ATP [cytosol] + H2O [cytosol] + L-Lysine [periplasm] => H+ [cytosol] + ADP [cytosol] + Phosphate [cytosol] + L-Lysine [cytosol]
   Genes: VBICanLib130745_0889

3. Ornithine transport via ABC system (periplasm), EC 3.6.3.21
   ATP [cytosol] + H2O [cytosol] + Ornithine [periplasm] => H+ [cytosol] + ADP [cytosol] + Phosphate [cytosol] + Ornithine [cytosol]
   Genes: VBICanLib130745_0058

4. 2 Oxoadipatelipoamde 2 oxidoreductase decarboxylating and acceptor succinylating, EC 1.2.4.2
   H+ + 2 Oxoadipate + Lipoamide => CO2 + S-Glutaryldihydrolipoamide  (cytosol)
   Genes: VBICanLib130745_1001

5. Glutaryl CoAdihydrolipoamide S succinyltransferase, EC 2.3.1.61
   CoA + S-Glutaryldihydrolipoamide => Dihydrolipoamide + Glutaryl-CoA mitochondria  (cytosol)
   Genes: VBICanLib130745_1000

Genes: VBICanLib130745_0345, VBICanLib130745_1000, VBICanLib130745_0889, VBICanLib130745_0058, VBICanLib130745_1001

Subsystem: Lysine Metabolism